Path2Models BMID000000140430: beta-Alanine metabolism
Organism: Methylomicrobium alcaliphilum (strain DSM 19304 / NCIMB 14124 / VKM B-2133 / 20Z)
3 reactions and 7 genes.
The model assigns no subsystems; reactions are grouped by the KEGG pathway of their KEGG reaction, so a group may be only a fragment of its pathway. Arrows are two-way because the pipeline did not curate directions.

1. S-adenosylmethioninamine:spermidine 3-aminopropyltransferase, EC 2.5.1.16, 2.5.1.22
   H(+) + 5'-S-methyl-5'-thioadenosine + spermine(4+) <-> spermidine(3+) + S-adenosylmethioninaminium  (intracellular)
   Genes: MEALZ_3304 or MEALZ_3408 or MetaCyc_GJFB_3429_MONOMER
   KEGG R02869

2. (R)-Pantoate:beta-alanine ligase (AMP-forming), EC 6.3.2.1
   H(+) + diphosphate(3-) + AMP + (R)-pantothenate <-> beta-alanine zwitterion + ATP + (R)-pantoate  (intracellular)
   Genes: MEALZ_0666 or MetaCyc_GJFB_675_MONOMER
   KEGG R02473

3. L-aspartate 1-carboxy-lyase (beta-alanine-forming), EC 4.1.1.11, 4.1.1.15
   H(+) + L-aspartate(1-) <-> CO(2) + beta-alanine zwitterion  (intracellular)
   Genes: MEALZ_0665 or MetaCyc_GJFB_674_MONOMER
   KEGG R00489

Genes: MEALZ_3304, MEALZ_3408, MetaCyc_GJFB_3429_MONOMER, MEALZ_0666, MetaCyc_GJFB_675_MONOMER, MEALZ_0665, MetaCyc_GJFB_674_MONOMER